KBase model GCF_000284095.1: Biotin metabolism
Organism: Selenomonas ruminantium subsp. lactilytica TAM6421
3 reactions and 3 genes.
The model file names no subsystems; reactions are grouped by the subsystem or pathway that their identifiers have in BiGG, VMH, KEGG or MetaCyc, so a group may be only a fragment of its pathway.

reaction | equation | compartment | EC | gene rule | PMID
rxn02297_c0: 6-Carboxyhexanoyl-CoA:L-alanine C-carboxyhexanoyltransferase (decarboxylating) | L-Alanine + H+ + Pimeloyl-CoA -> CoA + CO2 + 8-Amino-7-oxononanoate | cytosol | 2.3.1.47 | SELR_RS01635 | -
rxn02312_c0: S-Adenosyl-L-methionine:8-amino-7-oxononanoate aminotransferase | S-Adenosyl-L-methionine + 8-Amino-7-oxononanoate <-> 7-8-Diaminononanoate + S-Adenosyl-4-methylthio-2-oxobutanoate | cytosol | 2.6.1.62 | SELR_RS10025 | -
rxn02277_c0: 7,8-Diaminononanoate:carbon-dioxide cyclo-ligase | ATP + CO2 + 7-8-Diaminononanoate -> ADP + Phosphate + 3 H+ + Dethiobiotin | cytosol | 6.3.3.3 | SELR_RS10020 | -

Genes: SELR_RS10025, SELR_RS10020, SELR_RS01635